Reactions with no subsystem in Homo sapiens (part 1 of 4)
Subsystem of ecModel (SysBioChalmers/EnzymeConstrained_humanModels), a genome-scale metabolic model of Homo sapiens. It holds 1918 reactions and 1918 genes.

- => prot_A1KZ92 in the extracellular. prot_A1KZ92_exchange, encoded by PXDNL.
- => prot_A1L3X0 in the extracellular. prot_A1L3X0_exchange, encoded by ELOVL7.
- => prot_A1Z1Q3 in the extracellular. prot_A1Z1Q3_exchange, encoded by MACROD2.
- => prot_A2A3K4 in the extracellular. prot_A2A3K4_exchange, encoded by PTPDC1.
- => prot_A2RU49 in the extracellular. prot_A2RU49_exchange, encoded by HYKK.
- => prot_A5YM72 in the extracellular. prot_A5YM72_exchange, encoded by CARNS1.
- => prot_A6NK58 in the extracellular. prot_A6NK58_exchange, encoded by LIPT2.
- => prot_B0YJ81 in the extracellular. prot_B0YJ81_exchange, encoded by HACD1.
- => prot_B5MD39 in the extracellular. prot_B5MD39_exchange, encoded by GGTLC3.
- => prot_O00116 in the extracellular. prot_O00116_exchange, encoded by AGPS.
- => prot_O00141 in the extracellular. prot_O00141_exchange, encoded by SGK1.
- => prot_O00142 in the extracellular. prot_O00142_exchange, encoded by TK2.
- => prot_O00154 in the extracellular. prot_O00154_exchange, encoded by ACOT7.
- => prot_O00204 in the extracellular. prot_O00204_exchange, encoded by SULT2B1.
- => prot_O00217 in the extracellular. prot_O00217_exchange, encoded by NDUFS8.
- => prot_O00219 in the extracellular. prot_O00219_exchange, encoded by HAS3.
- => prot_O00238 in the extracellular. prot_O00238_exchange, encoded by BMPR1B.
- => prot_O00311 in the extracellular. prot_O00311_exchange, encoded by CDC7.
- => prot_O00329 in the extracellular. prot_O00329_exchange, encoded by PIK3CD.
- => prot_O00400 in the extracellular. prot_O00400_exchange, encoded by SLC33A1.
- => prot_O00411 in the extracellular. prot_O00411_exchange, encoded by POLRMT.
- => prot_O00429 in the extracellular. prot_O00429_exchange, encoded by DNM1L.
- => prot_O00443 in the extracellular. prot_O00443_exchange, encoded by PIK3C2A.
- => prot_O00444 in the extracellular. prot_O00444_exchange, encoded by PLK4.
- => prot_O00459 in the extracellular. prot_O00459_exchange, encoded by PIK3R2.
- => prot_O00462 in the extracellular. prot_O00462_exchange, encoded by MANBA.
- => prot_O00469 in the extracellular. prot_O00469_exchange, encoded by PLOD2.
- => prot_O00483 in the extracellular. prot_O00483_exchange, encoded by COXFA4.
- => prot_O00506 in the extracellular. prot_O00506_exchange, encoded by STK25.
- => prot_O00743 in the extracellular. prot_O00743_exchange, encoded by PPP6C.
- => prot_O00748 in the extracellular. prot_O00748_exchange, encoded by CES2.
- => prot_O00750 in the extracellular. prot_O00750_exchange, encoded by PIK3C2B.
- => prot_O00754 in the extracellular. prot_O00754_exchange, encoded by MAN2B1.
- => prot_O00763 in the extracellular. prot_O00763_exchange, encoded by ACACB.
- => prot_O00764 in the extracellular. prot_O00764_exchange, encoded by PDXK.
- => prot_O00767 in the extracellular. prot_O00767_exchange, encoded by SCD.
- => prot_O14494 in the extracellular. prot_O14494_exchange, encoded by PLPP1.
- => prot_O14521 in the extracellular. prot_O14521_exchange, encoded by SDHD.
- => prot_O14548 in the extracellular. prot_O14548_exchange, encoded by COX7A2L.
- => prot_O14561 in the extracellular. prot_O14561_exchange, encoded by NDUFAB1.
- => prot_O14578 in the extracellular. prot_O14578_exchange, encoded by CIT.
- => prot_O14595 in the extracellular. prot_O14595_exchange, encoded by CTDSP2.
- => prot_O14684 in the extracellular. prot_O14684_exchange, encoded by PTGES.
- => prot_O14686 in the extracellular. prot_O14686_exchange, encoded by KMT2D.
- => prot_O14717 in the extracellular. prot_O14717_exchange, encoded by TRDMT1.
- => prot_O14730 in the extracellular. prot_O14730_exchange, encoded by RIOK3.
- => prot_O14732 in the extracellular. prot_O14732_exchange, encoded by IMPA2.
- => prot_O14733 in the extracellular. prot_O14733_exchange, encoded by MAP2K7.
- => prot_O14734 in the extracellular. prot_O14734_exchange, encoded by ACOT8.
- => prot_O14735 in the extracellular. prot_O14735_exchange, encoded by CDIPT.
- => prot_O14757 in the extracellular. prot_O14757_exchange, encoded by CHEK1.
- => prot_O14772 in the extracellular. prot_O14772_exchange, encoded by FPGT.
- => prot_O14773 in the extracellular. prot_O14773_exchange, encoded by TPP1.
- => prot_O14792 in the extracellular. prot_O14792_exchange, encoded by HS3ST1.
- => prot_O14802 in the extracellular. prot_O14802_exchange, encoded by POLR3A.
- => prot_O14832 in the extracellular. prot_O14832_exchange, encoded by PHYH.
- => prot_O14880 in the extracellular. prot_O14880_exchange, encoded by MGST3.
- => prot_O14920 in the extracellular. prot_O14920_exchange, encoded by IKBKB.
- => prot_O14936 in the extracellular. prot_O14936_exchange, encoded by CASK.
- => prot_O14939 in the extracellular. prot_O14939_exchange, encoded by PLD2.
- => prot_O14949 in the extracellular. prot_O14949_exchange, encoded by UQCRQ.
- => prot_O14957 in the extracellular. prot_O14957_exchange, encoded by UQCR11.
- => prot_O14965 in the extracellular. prot_O14965_exchange, encoded by AURKA.
- => prot_O14975 in the extracellular. prot_O14975_exchange, encoded by SLC27A2.
- => prot_O14976 in the extracellular. prot_O14976_exchange, encoded by GAK.
- => prot_O14983 in the extracellular. prot_O14983_exchange, encoded by ATP2A1.
- => prot_O15021 in the extracellular. prot_O15021_exchange, encoded by MAST4.
- => prot_O15047 in the extracellular. prot_O15047_exchange, encoded by SETD1A.
- => prot_O15056 in the extracellular. prot_O15056_exchange, encoded by SYNJ2.
- => prot_O15067 in the extracellular. prot_O15067_exchange, encoded by PFAS.
- => prot_O15075 in the extracellular. prot_O15075_exchange, encoded by DCLK1.
- => prot_O15111 in the extracellular. prot_O15111_exchange, encoded by CHUK.
- => prot_O15120 in the extracellular. prot_O15120_exchange, encoded by AGPAT2.
- => prot_O15121 in the extracellular. prot_O15121_exchange, encoded by DEGS1.
- => prot_O15160 in the extracellular. prot_O15160_exchange, encoded by POLR1C.
- => prot_O15194 in the extracellular. prot_O15194_exchange, encoded by CTDSPL.
- => prot_O15217 in the extracellular. prot_O15217_exchange, encoded by GSTA4.
- => prot_O15228 in the extracellular. prot_O15228_exchange, encoded by GNPAT.
- => prot_O15239 in the extracellular. prot_O15239_exchange, encoded by NDUFA1.
- => prot_O15254 in the extracellular. prot_O15254_exchange, encoded by ACOX3.
- => prot_O15269 in the extracellular. prot_O15269_exchange, encoded by SPTLC1.
- => prot_O15270 in the extracellular. prot_O15270_exchange, encoded by SPTLC2.
- => prot_O15294 in the extracellular. prot_O15294_exchange, encoded by OGT.
- => prot_O15297 in the extracellular. prot_O15297_exchange, encoded by PPM1D.
- => prot_O15305 in the extracellular. prot_O15305_exchange, encoded by ENSG00000140650.
- => prot_O15318 in the extracellular. prot_O15318_exchange, encoded by POLR3G.
- => prot_O15342 in the extracellular. prot_O15342_exchange, encoded by ATP6V0E1.
- => prot_O15355 in the extracellular. prot_O15355_exchange, encoded by PPM1G.
- => prot_O15357 in the extracellular. prot_O15357_exchange, encoded by INPPL1.
- => prot_O15382 in the extracellular. prot_O15382_exchange, encoded by BCAT2.
- => prot_O15460 in the extracellular. prot_O15460_exchange, encoded by P4HA2.
- => prot_O15466 in the extracellular. prot_O15466_exchange, encoded by ST8SIA5.
- => prot_O15498 in the extracellular. prot_O15498_exchange, encoded by YKT6.
- => prot_O15504 in the extracellular. prot_O15504_exchange, encoded by NUP42.
- => prot_O15514 in the extracellular. prot_O15514_exchange, encoded by POLR2D.
- => prot_O15530 in the extracellular. prot_O15530_exchange, encoded by PDPK1.
- => prot_O43172 in the extracellular. prot_O43172_exchange, encoded by PRPF4.
- => prot_O43174 in the extracellular. prot_O43174_exchange, encoded by CYP26A1.
- => prot_O43181 in the extracellular. prot_O43181_exchange, encoded by NDUFS4.
- => prot_O43187 in the extracellular. prot_O43187_exchange, encoded by IRAK2.
- => prot_O43252 in the extracellular. prot_O43252_exchange, encoded by PAPSS1.
- => prot_O43283 in the extracellular. prot_O43283_exchange, encoded by MAP3K13.
- => prot_O43286 in the extracellular. prot_O43286_exchange, encoded by B4GALT5.
- => prot_O43292 in the extracellular. prot_O43292_exchange, encoded by GPAA1.
- => prot_O43293 in the extracellular. prot_O43293_exchange, encoded by DAPK3.
- => prot_O43306 in the extracellular. prot_O43306_exchange, encoded by ADCY6.
- => prot_O43314 in the extracellular. prot_O43314_exchange, encoded by PPIP5K2.
- => prot_O43318 in the extracellular. prot_O43318_exchange, encoded by MAP3K7.
- => prot_O43353 in the extracellular. prot_O43353_exchange, encoded by RIPK2.
- => prot_O43426 in the extracellular. prot_O43426_exchange, encoded by SYNJ1.
- => prot_O43463 in the extracellular. prot_O43463_exchange, encoded by SUV39H1.
- => prot_O43488 in the extracellular. prot_O43488_exchange, encoded by AKR7A2.
- => prot_O43505 in the extracellular. prot_O43505_exchange, encoded by B4GAT1.
- => prot_O43520 in the extracellular. prot_O43520_exchange, encoded by ATP8B1.
- => prot_O43529 in the extracellular. prot_O43529_exchange, encoded by CHST10.
- => prot_O43570 in the extracellular. prot_O43570_exchange, encoded by CA12.
- => prot_O43674 in the extracellular. prot_O43674_exchange, encoded by NDUFB5.
- => prot_O43676 in the extracellular. prot_O43676_exchange, encoded by NDUFB3.
- => prot_O43677 in the extracellular. prot_O43677_exchange, encoded by NDUFC1.
- => prot_O43678 in the extracellular. prot_O43678_exchange, encoded by NDUFA2.
- => prot_O43683 in the extracellular. prot_O43683_exchange, encoded by BUB1.
- => prot_O43708 in the extracellular. prot_O43708_exchange, encoded by GSTZ1.
- => prot_O43741 in the extracellular. prot_O43741_exchange, encoded by PRKAB2.
- => prot_O43747 in the extracellular. prot_O43747_exchange, encoded by AP1G1.
- => prot_O43766 in the extracellular. prot_O43766_exchange, encoded by LIAS.
- => prot_O43776 in the extracellular. prot_O43776_exchange, encoded by NARS1.
- => prot_O43781 in the extracellular. prot_O43781_exchange, encoded by DYRK3.
- => prot_O43820 in the extracellular. prot_O43820_exchange, encoded by HYAL3.
- => prot_O43822 in the extracellular. prot_O43822_exchange, encoded by CFAP410.
- => prot_O43837 in the extracellular. prot_O43837_exchange, encoded by IDH3B.
- => prot_O43865 in the extracellular. prot_O43865_exchange, encoded by AHCYL1.
- => prot_O43909 in the extracellular. prot_O43909_exchange, encoded by EXTL3.
- => prot_O43920 in the extracellular. prot_O43920_exchange, encoded by NDUFS5.
- => prot_O43924 in the extracellular. prot_O43924_exchange, encoded by PDE6D.
- => prot_O60218 in the extracellular. prot_O60218_exchange, encoded by AKR1B10.
- => prot_O60229 in the extracellular. prot_O60229_exchange, encoded by KALRN.
- => prot_O60243 in the extracellular. prot_O60243_exchange, encoded by HS6ST1.
- => prot_O60266 in the extracellular. prot_O60266_exchange, encoded by ADCY3.
- => prot_O60285 in the extracellular. prot_O60285_exchange, encoded by NUAK1.
- => prot_O60307 in the extracellular. prot_O60307_exchange, encoded by MAST3.
- => prot_O60312 in the extracellular. prot_O60312_exchange, encoded by ATP10A.
- => prot_O60331 in the extracellular. prot_O60331_exchange, encoded by PIP5K1C.
- => prot_O60346 in the extracellular. prot_O60346_exchange, encoded by PHLPP1.
- => prot_O60427 in the extracellular. prot_O60427_exchange, encoded by FADS1.
- => prot_O60476 in the extracellular. prot_O60476_exchange, encoded by MAN1A2.
- => prot_O60488 in the extracellular. prot_O60488_exchange, encoded by ACSL4.
- => prot_O60503 in the extracellular. prot_O60503_exchange, encoded by ADCY9.
- => prot_O60512 in the extracellular. prot_O60512_exchange, encoded by B4GALT3.
- => prot_O60513 in the extracellular. prot_O60513_exchange, encoded by B4GALT4.
- => prot_O60547 in the extracellular. prot_O60547_exchange, encoded by GMDS.
- => prot_O60566 in the extracellular. prot_O60566_exchange, encoded by BUB1B.
- => prot_O60568 in the extracellular. prot_O60568_exchange, encoded by PLOD3.
- => prot_O60658 in the extracellular. prot_O60658_exchange, encoded by PDE8A.
- => prot_O60671 in the extracellular. prot_O60671_exchange, encoded by RAD1.
- => prot_O60673 in the extracellular. prot_O60673_exchange, encoded by REV3L.
- => prot_O60674 in the extracellular. prot_O60674_exchange, encoded by JAK2.
- => prot_O60701 in the extracellular. prot_O60701_exchange, encoded by UGDH.
- => prot_O60725 in the extracellular. prot_O60725_exchange, encoded by ICMT.
- => prot_O60729 in the extracellular. prot_O60729_exchange, encoded by CDC14B.
- => prot_O60733 in the extracellular. prot_O60733_exchange, encoded by PLA2G6.
- => prot_O60762 in the extracellular. prot_O60762_exchange, encoded by DPM1.
- => prot_O60825 in the extracellular. prot_O60825_exchange, encoded by PFKFB2.
- => prot_O60906 in the extracellular. prot_O60906_exchange, encoded by SMPD2.
- => prot_O60909 in the extracellular. prot_O60909_exchange, encoded by B4GALT2.
- => prot_O60911 in the extracellular. prot_O60911_exchange, encoded by CTSV.
- => prot_O75061 in the extracellular. prot_O75061_exchange, encoded by DNAJC6.
- => prot_O75063 in the extracellular. prot_O75063_exchange, encoded by FAM20B.
- => prot_O75106 in the extracellular. prot_O75106_exchange, encoded by AOC2.
- => prot_O75116 in the extracellular. prot_O75116_exchange, encoded by ROCK2.
- => prot_O75147 in the extracellular. prot_O75147_exchange, encoded by OBSL1.
- => prot_O75191 in the extracellular. prot_O75191_exchange, encoded by XYLB.
- => prot_O75192 in the extracellular. prot_O75192_exchange, encoded by PEX11A.
- => prot_O75223 in the extracellular. prot_O75223_exchange, encoded by GGCT.
- => prot_O75251 in the extracellular. prot_O75251_exchange, encoded by NDUFS7.
- => prot_O75306 in the extracellular. prot_O75306_exchange, encoded by NDUFS2.
- => prot_O75319 in the extracellular. prot_O75319_exchange, encoded by DUSP11.
- => prot_O75348 in the extracellular. prot_O75348_exchange, encoded by ATP6V1G1.
- => prot_O75354 in the extracellular. prot_O75354_exchange, encoded by ENTPD6.
- => prot_O75356 in the extracellular. prot_O75356_exchange, encoded by ENTPD5.
- => prot_O75380 in the extracellular. prot_O75380_exchange, encoded by NDUFS6.
- => prot_O75385 in the extracellular. prot_O75385_exchange, encoded by ULK1.
- => prot_O75390 in the extracellular. prot_O75390_exchange, encoded by CS.
- => prot_O75414 in the extracellular. prot_O75414_exchange, encoded by NME6.
- => prot_O75417 in the extracellular. prot_O75417_exchange, encoded by POLQ.
- => prot_O75438 in the extracellular. prot_O75438_exchange, encoded by NDUFB1.
- => prot_O75460 in the extracellular. prot_O75460_exchange, encoded by ERN1.
- => prot_O75489 in the extracellular. prot_O75489_exchange, encoded by NDUFS3.
- => prot_O75509 in the extracellular. prot_O75509_exchange, encoded by TNFRSF21.
- => prot_O75521 in the extracellular. prot_O75521_exchange, encoded by ECI2.
- => prot_O75575 in the extracellular. prot_O75575_exchange, encoded by CRCP.
- => prot_O75582 in the extracellular. prot_O75582_exchange, encoded by RPS6KA5.
- => prot_O75600 in the extracellular. prot_O75600_exchange, encoded by GCAT.
- => prot_O75608 in the extracellular. prot_O75608_exchange, encoded by LYPLA1.
- => prot_O75676 in the extracellular. prot_O75676_exchange, encoded by RPS6KA4.
- => prot_O75688 in the extracellular. prot_O75688_exchange, encoded by PPM1B.
- => prot_O75694 in the extracellular. prot_O75694_exchange, encoded by NUP155.
- => prot_O75716 in the extracellular. prot_O75716_exchange, encoded by STK16.
- => prot_O75752 in the extracellular. prot_O75752_exchange, encoded by B3GALNT1.
- => prot_O75828 in the extracellular. prot_O75828_exchange, encoded by CBR3.
- => prot_O75844 in the extracellular. prot_O75844_exchange, encoded by ZMPSTE24.
- => prot_O75845 in the extracellular. prot_O75845_exchange, encoded by SC5D.
- => prot_O75874 in the extracellular. prot_O75874_exchange, encoded by IDH1.
- => prot_O75881 in the extracellular. prot_O75881_exchange, encoded by CYP7B1.
- => prot_O75907 in the extracellular. prot_O75907_exchange, encoded by DGAT1.
- => prot_O75911 in the extracellular. prot_O75911_exchange, encoded by DHRS3.
- => prot_O75912 in the extracellular. prot_O75912_exchange, encoded by DGKI.
- => prot_O75936 in the extracellular. prot_O75936_exchange, encoded by BBOX1.
- => prot_O75947 in the extracellular. prot_O75947_exchange, encoded by ATP5PD.
- => prot_O75962 in the extracellular. prot_O75962_exchange, encoded by TRIO.
- => prot_O75964 in the extracellular. prot_O75964_exchange, encoded by ATP5MG.
- => prot_O76039 in the extracellular. prot_O76039_exchange, encoded by CDKL5.
- => prot_O76062 in the extracellular. prot_O76062_exchange, encoded by TM7SF2.
- => prot_O94759 in the extracellular. prot_O94759_exchange, encoded by TRPM2.
- => prot_O94766 in the extracellular. prot_O94766_exchange, encoded by B3GAT3.
- => prot_O94768 in the extracellular. prot_O94768_exchange, encoded by STK17B.
- => prot_O94777 in the extracellular. prot_O94777_exchange, encoded by DPM2.
- => prot_O94804 in the extracellular. prot_O94804_exchange, encoded by STK10.
- => prot_O94806 in the extracellular. prot_O94806_exchange, encoded by PRKD3.
- => prot_O94808 in the extracellular. prot_O94808_exchange, encoded by GFPT2.
- => prot_O94921 in the extracellular. prot_O94921_exchange, encoded by CDK14.
- => prot_O94923 in the extracellular. prot_O94923_exchange, encoded by GLCE.
- => prot_O94925 in the extracellular. prot_O94925_exchange, encoded by GLS.
- => prot_O95059 in the extracellular. prot_O95059_exchange, encoded by RPP14.
- => prot_O95139 in the extracellular. prot_O95139_exchange, encoded by NDUFB6.
- => prot_O95167 in the extracellular. prot_O95167_exchange, encoded by NDUFA3.
- => prot_O95168 in the extracellular. prot_O95168_exchange, encoded by NDUFB4.
- => prot_O95169 in the extracellular. prot_O95169_exchange, encoded by NDUFB8.
- => prot_O95178 in the extracellular. prot_O95178_exchange, encoded by NDUFB2.
- => prot_O95278 in the extracellular. prot_O95278_exchange, encoded by EPM2A.
- => prot_O95292 in the extracellular. prot_O95292_exchange, encoded by VAPB.
- => prot_O95298 in the extracellular. prot_O95298_exchange, encoded by NDUFC2.
- => prot_O95299 in the extracellular. prot_O95299_exchange, encoded by NDUFA10.
- => prot_O95336 in the extracellular. prot_O95336_exchange, encoded by PGLS.
- => prot_O95340 in the extracellular. prot_O95340_exchange, encoded by PAPSS2.
- => prot_O95372 in the extracellular. prot_O95372_exchange, encoded by LYPLA2.
- => prot_O95382 in the extracellular. prot_O95382_exchange, encoded by MAP3K6.
- => prot_O95394 in the extracellular. prot_O95394_exchange, encoded by PGM3.
- => prot_O95395 in the extracellular. prot_O95395_exchange, encoded by GCNT3.
- => prot_O95427 in the extracellular. prot_O95427_exchange, encoded by PIGN.
- => prot_O95455 in the extracellular. prot_O95455_exchange, encoded by TGDS.
- => prot_O95470 in the extracellular. prot_O95470_exchange, encoded by SGPL1.
- => prot_O95477 in the extracellular. prot_O95477_exchange, encoded by ABCA1.
- => prot_O95479 in the extracellular. prot_O95479_exchange, encoded by H6PD.
- => prot_O95544 in the extracellular. prot_O95544_exchange, encoded by NADK.
- => prot_O95573 in the extracellular. prot_O95573_exchange, encoded by ACSL3.
- => prot_O95602 in the extracellular. prot_O95602_exchange, encoded by POLR1A.
- => prot_O95674 in the extracellular. prot_O95674_exchange, encoded by CDS2.
- => prot_O95747 in the extracellular. prot_O95747_exchange, encoded by OXSR1.
- => prot_O95749 in the extracellular. prot_O95749_exchange, encoded by GGPS1.
- => prot_O95819 in the extracellular. prot_O95819_exchange, encoded by MAP4K4.
- => prot_O95822 in the extracellular. prot_O95822_exchange, encoded by MLYCD.
- => prot_O95835 in the extracellular. prot_O95835_exchange, encoded by LATS1.
- => prot_O95848 in the extracellular. prot_O95848_exchange, encoded by NUDT14.
- => prot_O95861 in the extracellular. prot_O95861_exchange, encoded by BPNT1.
- => prot_O95864 in the extracellular. prot_O95864_exchange, encoded by FADS2.
- => prot_O95989 in the extracellular. prot_O95989_exchange, encoded by NUDT3.
- => prot_O95992 in the extracellular. prot_O95992_exchange, encoded by CH25H.
- => prot_O95998 in the extracellular. prot_O95998_exchange, encoded by IL18BP.
- => prot_O96000 in the extracellular. prot_O96000_exchange, encoded by NDUFB10.
- => prot_O96007 in the extracellular. prot_O96007_exchange, encoded by MOCS2.
- => prot_O96013 in the extracellular. prot_O96013_exchange, encoded by PAK4.
- => prot_O96017 in the extracellular. prot_O96017_exchange, encoded by CHEK2.
- => prot_O96024 in the extracellular. prot_O96024_exchange, encoded by B3GALT4.
- => prot_O96028 in the extracellular. prot_O96028_exchange, encoded by NSD2.
- => prot_P00156 in the extracellular. prot_P00156_exchange, encoded by MT-CYB.
- => prot_P00338 in the extracellular. prot_P00338_exchange, encoded by LDHA.
- => prot_P00352 in the extracellular. prot_P00352_exchange, encoded by ALDH1A1.
- => prot_P00367 in the extracellular. prot_P00367_exchange, encoded by GLUD1.
- => prot_P00374 in the extracellular. prot_P00374_exchange, encoded by DHFR.
- => prot_P00387 in the extracellular. prot_P00387_exchange, encoded by CYB5R3.
- => prot_P00390 in the extracellular. prot_P00390_exchange, encoded by GSR.
- => prot_P00395 in the extracellular. prot_P00395_exchange, encoded by MT-CO1.
- => prot_P00403 in the extracellular. prot_P00403_exchange, encoded by MT-CO2.
- => prot_P00414 in the extracellular. prot_P00414_exchange, encoded by MT-CO3.
- => prot_P00441 in the extracellular. prot_P00441_exchange, encoded by SOD1.
- => prot_P00450 in the extracellular. prot_P00450_exchange, encoded by CP.
- => prot_P00491 in the extracellular. prot_P00491_exchange, encoded by PNP.
- => prot_P00492 in the extracellular. prot_P00492_exchange, encoded by HPRT1.
- => prot_P00505 in the extracellular. prot_P00505_exchange, encoded by GOT2.
- => prot_P00519 in the extracellular. prot_P00519_exchange, encoded by ABL1.
- => prot_P00533 in the extracellular. prot_P00533_exchange, encoded by EGFR.
- => prot_P00558 in the extracellular. prot_P00558_exchange, encoded by PGK1.
- => prot_P00568 in the extracellular. prot_P00568_exchange, encoded by AK1.
- => prot_P00813 in the extracellular. prot_P00813_exchange, encoded by ADA.
- => prot_P00846 in the extracellular. prot_P00846_exchange, encoded by MT-ATP6.
- => prot_P00918 in the extracellular. prot_P00918_exchange, encoded by CA2.
- => prot_P00966 in the extracellular. prot_P00966_exchange, encoded by ASS1.
- => prot_P02794 in the extracellular. prot_P02794_exchange, encoded by FTH1.
- => prot_P03886 in the extracellular. prot_P03886_exchange, encoded by MT-ND1.
- => prot_P03891 in the extracellular. prot_P03891_exchange, encoded by MT-ND2.
- => prot_P03897 in the extracellular. prot_P03897_exchange, encoded by MT-ND3.
- => prot_P03901 in the extracellular. prot_P03901_exchange, encoded by MT-ND4L.
- => prot_P03905 in the extracellular. prot_P03905_exchange, encoded by MT-ND4.
- => prot_P03915 in the extracellular. prot_P03915_exchange, encoded by MT-ND5.
- => prot_P03923 in the extracellular. prot_P03923_exchange, encoded by MT-ND6.
- => prot_P03928 in the extracellular. prot_P03928_exchange, encoded by MT-ATP8.
- => prot_P04035 in the extracellular. prot_P04035_exchange, encoded by HMGCR.
- => prot_P04040 in the extracellular. prot_P04040_exchange, encoded by CAT.
- => prot_P04049 in the extracellular. prot_P04049_exchange, encoded by RAF1.
- => prot_P04062 in the extracellular. prot_P04062_exchange, encoded by GBA1.
- => prot_P04066 in the extracellular. prot_P04066_exchange, encoded by FUCA1.
- => prot_P04075 in the extracellular. prot_P04075_exchange, encoded by ALDOA.
- => prot_P04179 in the extracellular. prot_P04179_exchange, encoded by SOD2.
- => prot_P04180 in the extracellular. prot_P04180_exchange, encoded by LCAT.
- => prot_P04181 in the extracellular. prot_P04181_exchange, encoded by OAT.
- => prot_P04183 in the extracellular. prot_P04183_exchange, encoded by TK1.
- => prot_P04406 in the extracellular. prot_P04406_exchange, encoded by GAPDH.
- => prot_P04424 in the extracellular. prot_P04424_exchange, encoded by ASL.
- => prot_P04626 in the extracellular. prot_P04626_exchange, encoded by ERBB2.
- => prot_P04818 in the extracellular. prot_P04818_exchange, encoded by TYMS.
- => prot_P04843 in the extracellular. prot_P04843_exchange, encoded by RPN1.
- => prot_P04844 in the extracellular. prot_P04844_exchange, encoded by RPN2.
- => prot_P05023 in the extracellular. prot_P05023_exchange, encoded by ATP1A1.
- => prot_P05026 in the extracellular. prot_P05026_exchange, encoded by ATP1B1.
- => prot_P05091 in the extracellular. prot_P05091_exchange, encoded by ALDH2.
- => prot_P05093 in the extracellular. prot_P05093_exchange, encoded by CYP17A1.
- => prot_P05108 in the extracellular. prot_P05108_exchange, encoded by CYP11A1.
- => prot_P05165 in the extracellular. prot_P05165_exchange, encoded by PCCA.
- => prot_P05166 in the extracellular. prot_P05166_exchange, encoded by PCCB.
- => prot_P05177 in the extracellular. prot_P05177_exchange, encoded by CYP1A2.
- => prot_P05181 in the extracellular. prot_P05181_exchange, encoded by CYP2E1.
- => prot_P05423 in the extracellular. prot_P05423_exchange, encoded by POLR3D.
- => prot_P05496 in the extracellular. prot_P05496_exchange, encoded by ATP5MC1.
- => prot_P06132 in the extracellular. prot_P06132_exchange, encoded by UROD.
- => prot_P06133 in the extracellular. prot_P06133_exchange, encoded by UGT2B4.
- => prot_P06241 in the extracellular. prot_P06241_exchange, encoded by FYN.
- => prot_P06280 in the extracellular. prot_P06280_exchange, encoded by GLA.
- => prot_P06493 in the extracellular. prot_P06493_exchange, encoded by CDK1.
- => prot_P06576 in the extracellular. prot_P06576_exchange, encoded by ATP5F1B.
- => prot_P06733 in the extracellular. prot_P06733_exchange, encoded by ENO1.
- => prot_P06737 in the extracellular. prot_P06737_exchange, encoded by PYGL.
- => prot_P06744 in the extracellular. prot_P06744_exchange, encoded by GPI.
- => prot_P06746 in the extracellular. prot_P06746_exchange, encoded by POLB.
- => prot_P06865 in the extracellular. prot_P06865_exchange, encoded by HEXA.
- => prot_P07099 in the extracellular. prot_P07099_exchange, encoded by EPHX1.
- => prot_P07195 in the extracellular. prot_P07195_exchange, encoded by LDHB.
- => prot_P07203 in the extracellular. prot_P07203_exchange, encoded by GPX1.
- => prot_P07311 in the extracellular. prot_P07311_exchange, encoded by ACYP1.
- => prot_P07339 in the extracellular. prot_P07339_exchange, encoded by CTSD.
- => prot_P07602 in the extracellular. prot_P07602_exchange, encoded by PSAP.
- => prot_P07686 in the extracellular. prot_P07686_exchange, encoded by HEXB.
- => prot_P07711 in the extracellular. prot_P07711_exchange, encoded by CTSL.
- => prot_P07738 in the extracellular. prot_P07738_exchange, encoded by BPGM.
- => prot_P07741 in the extracellular. prot_P07741_exchange, encoded by APRT.
- => prot_P07814 in the extracellular. prot_P07814_exchange, encoded by EPRS1.
- => prot_P07858 in the extracellular. prot_P07858_exchange, encoded by CTSB.
- => prot_P07864 in the extracellular. prot_P07864_exchange, encoded by LDHC.
- => prot_P07902 in the extracellular. prot_P07902_exchange, encoded by GALT.
- => prot_P07919 in the extracellular. prot_P07919_exchange, encoded by UQCRH.
- => prot_P07947 in the extracellular. prot_P07947_exchange, encoded by YES1.
- => prot_P07948 in the extracellular. prot_P07948_exchange, encoded by LYN.
- => prot_P07954 in the extracellular. prot_P07954_exchange, encoded by FH.
- => prot_P08069 in the extracellular. prot_P08069_exchange, encoded by IGF1R.
- => prot_P08183 in the extracellular. prot_P08183_exchange, encoded by ABCB1.
- => prot_P08236 in the extracellular. prot_P08236_exchange, encoded by GUSB.
- => prot_P08237 in the extracellular. prot_P08237_exchange, encoded by PFKM.
- => prot_P08243 in the extracellular. prot_P08243_exchange, encoded by ASNS.
- => prot_P08294 in the extracellular. prot_P08294_exchange, encoded by SOD3.
- => prot_P08397 in the extracellular. prot_P08397_exchange, encoded by HMBS.
- => prot_P08559 in the extracellular. prot_P08559_exchange, encoded by PDHA1.
- => prot_P08574 in the extracellular. prot_P08574_exchange, encoded by CYC1.
- => prot_P08581 in the extracellular. prot_P08581_exchange, encoded by MET.
- => prot_P08684 in the extracellular. prot_P08684_exchange, encoded by CYP3A4.
- => prot_P08686 in the extracellular. prot_P08686_exchange, encoded by CYP21A2.
- => prot_P08842 in the extracellular. prot_P08842_exchange, encoded by STS.
- => prot_P09104 in the extracellular. prot_P09104_exchange, encoded by ENO2.
- => prot_P09110 in the extracellular. prot_P09110_exchange, encoded by ACAA1.
- => prot_P09211 in the extracellular. prot_P09211_exchange, encoded by GSTP1.
- => prot_P09417 in the extracellular. prot_P09417_exchange, encoded by QDPR.
- => prot_P09543 in the extracellular. prot_P09543_exchange, encoded by CNP.
- => prot_P09601 in the extracellular. prot_P09601_exchange, encoded by HMOX1.
- => prot_P09622 in the extracellular. prot_P09622_exchange, encoded by DLD.
- => prot_P09668 in the extracellular. prot_P09668_exchange, encoded by CTSH.
- => prot_P09669 in the extracellular. prot_P09669_exchange, encoded by COX6C.
- => prot_P09848 in the extracellular. prot_P09848_exchange, encoded by LCT.
- => prot_P09884 in the extracellular. prot_P09884_exchange, encoded by POLA1.
- => prot_P09917 in the extracellular. prot_P09917_exchange, encoded by ALOX5.
- => prot_P09960 in the extracellular. prot_P09960_exchange, encoded by LTA4H.
- => prot_P09972 in the extracellular. prot_P09972_exchange, encoded by ALDOC.
- => prot_P0C869 in the extracellular. prot_P0C869_exchange, encoded by PLA2G4B.
- => prot_P0DMM9 in the extracellular. prot_P0DMM9_exchange, encoded by SULT1A3.
- => prot_P0DP23 in the extracellular. prot_P0DP23_exchange, encoded by CALM1.
- => prot_P0DP24 in the extracellular. prot_P0DP24_exchange, encoded by CALM2.
- => prot_P0DP25 in the extracellular. prot_P0DP25_exchange, encoded by CALM3.
- => prot_P10176 in the extracellular. prot_P10176_exchange, encoded by COX8A.
- => prot_P10253 in the extracellular. prot_P10253_exchange, encoded by GAA.
- => prot_P10398 in the extracellular. prot_P10398_exchange, encoded by ARAF.
- => prot_P10515 in the extracellular. prot_P10515_exchange, encoded by DLAT.
- => prot_P10586 in the extracellular. prot_P10586_exchange, encoded by PTPRF.
- => prot_P10599 in the extracellular. prot_P10599_exchange, encoded by TXN.
- => prot_P10606 in the extracellular. prot_P10606_exchange, encoded by COX5B.
- => prot_P10619 in the extracellular. prot_P10619_exchange, encoded by CTSA.
- => prot_P10620 in the extracellular. prot_P10620_exchange, encoded by MGST1.
- => prot_P10644 in the extracellular. prot_P10644_exchange, encoded by PRKAR1A.
- => prot_P10745 in the extracellular. prot_P10745_exchange, encoded by RBP3.
- => prot_P10746 in the extracellular. prot_P10746_exchange, encoded by UROS.
- => prot_P10768 in the extracellular. prot_P10768_exchange, encoded by ESD.
- => prot_P11117 in the extracellular. prot_P11117_exchange, encoded by ACP2.
- => prot_P11172 in the extracellular. prot_P11172_exchange, encoded by UMPS.
- => prot_P11177 in the extracellular. prot_P11177_exchange, encoded by PDHB.
- => prot_P11182 in the extracellular. prot_P11182_exchange, encoded by DBT.
- => prot_P11216 in the extracellular. prot_P11216_exchange, encoded by PYGB.
- => prot_P11274 in the extracellular. prot_P11274_exchange, encoded by BCR.
- => prot_P11309 in the extracellular. prot_P11309_exchange, encoded by PIM1.
- => prot_P11310 in the extracellular. prot_P11310_exchange, encoded by ACADM.
- => prot_P11362 in the extracellular. prot_P11362_exchange, encoded by FGFR1.
- => prot_P11413 in the extracellular. prot_P11413_exchange, encoded by G6PD.
- => prot_P11498 in the extracellular. prot_P11498_exchange, encoded by PC.
- => prot_P11586 in the extracellular. prot_P11586_exchange, encoded by MTHFD1.
- => prot_P11766 in the extracellular. prot_P11766_exchange, encoded by ADH5.
- => prot_P11801 in the extracellular. prot_P11801_exchange, encoded by PSKH1.
- => prot_P11802 in the extracellular. prot_P11802_exchange, encoded by CDK4.
- => prot_P11908 in the extracellular. prot_P11908_exchange, encoded by PRPS2.
- => prot_P11926 in the extracellular. prot_P11926_exchange, encoded by ODC1.
- => prot_P12074 in the extracellular. prot_P12074_exchange, encoded by COX6A1.
- => prot_P12081 in the extracellular. prot_P12081_exchange, encoded by HARS1.
- => prot_P12268 in the extracellular. prot_P12268_exchange, encoded by IMPDH2.
- => prot_P12277 in the extracellular. prot_P12277_exchange, encoded by CKB.
- => prot_P12694 in the extracellular. prot_P12694_exchange, encoded by BCKDHA.
- => prot_P12931 in the extracellular. prot_P12931_exchange, encoded by SRC.
- => prot_P12955 in the extracellular. prot_P12955_exchange, encoded by PEPD.
- => prot_P13073 in the extracellular. prot_P13073_exchange, encoded by COX4I1.
- => prot_P13196 in the extracellular. prot_P13196_exchange, encoded by ALAS1.
- => prot_P13497 in the extracellular. prot_P13497_exchange, encoded by BMP1.
- => prot_P13639 in the extracellular. prot_P13639_exchange, encoded by EEF2.
- => prot_P13674 in the extracellular. prot_P13674_exchange, encoded by P4HA1.
- => prot_P13716 in the extracellular. prot_P13716_exchange, encoded by ALAD.
- => prot_P13804 in the extracellular. prot_P13804_exchange, encoded by ETFA.
- => prot_P13807 in the extracellular. prot_P13807_exchange, encoded by GYS1.
- => prot_P13861 in the extracellular. prot_P13861_exchange, encoded by PRKAR2A.
- => prot_P13929 in the extracellular. prot_P13929_exchange, encoded by ENO3.
- => prot_P13995 in the extracellular. prot_P13995_exchange, encoded by MTHFD2.
- => prot_P14060 in the extracellular. prot_P14060_exchange, encoded by HSD3B1.
- => prot_P14314 in the extracellular. prot_P14314_exchange, encoded by PRKCSH.
- => prot_P14324 in the extracellular. prot_P14324_exchange, encoded by FDPS.
- => prot_P14550 in the extracellular. prot_P14550_exchange, encoded by AKR1A1.
- => prot_P14618 in the extracellular. prot_P14618_exchange, encoded by PKM.
- => prot_P14621 in the extracellular. prot_P14621_exchange, encoded by ACYP2.
- => prot_P14854 in the extracellular. prot_P14854_exchange, encoded by COX6B1.
- => prot_P14868 in the extracellular. prot_P14868_exchange, encoded by DARS1.
- => prot_P14902 in the extracellular. prot_P14902_exchange, encoded by IDO1.
- => prot_P14927 in the extracellular. prot_P14927_exchange, encoded by UQCRB.
- => prot_P15056 in the extracellular. prot_P15056_exchange, encoded by BRAF.
- => prot_P15104 in the extracellular. prot_P15104_exchange, encoded by GLUL.
- => prot_P15121 in the extracellular. prot_P15121_exchange, encoded by AKR1B1.
- => prot_P15144 in the extracellular. prot_P15144_exchange, encoded by ANPEP.
- => prot_P15289 in the extracellular. prot_P15289_exchange, encoded by ARSA.
- => prot_P15291 in the extracellular. prot_P15291_exchange, encoded by B4GALT1.
- => prot_P15428 in the extracellular. prot_P15428_exchange, encoded by HPGD.
- => prot_P15531 in the extracellular. prot_P15531_exchange, encoded by NME1.
- => prot_P15559 in the extracellular. prot_P15559_exchange, encoded by NQO1.
- => prot_P15586 in the extracellular. prot_P15586_exchange, encoded by GNS.
- => prot_P15735 in the extracellular. prot_P15735_exchange, encoded by PHKG2.
- => prot_P15848 in the extracellular. prot_P15848_exchange, encoded by ARSB.
- => prot_P15954 in the extracellular. prot_P15954_exchange, encoded by COX7C.
- => prot_P16152 in the extracellular. prot_P16152_exchange, encoded by CBR1.
- => prot_P16219 in the extracellular. prot_P16219_exchange, encoded by ACADS.
- => prot_P16278 in the extracellular. prot_P16278_exchange, encoded by GLB1.
- => prot_P16298 in the extracellular. prot_P16298_exchange, encoded by PPP3CB.
- => prot_P16591 in the extracellular. prot_P16591_exchange, encoded by FER.
- => prot_P16615 in the extracellular. prot_P16615_exchange, encoded by ATP2A2.
- => prot_P16662 in the extracellular. prot_P16662_exchange, encoded by UGT2B7.
- => prot_P16930 in the extracellular. prot_P16930_exchange, encoded by FAH.
- => prot_P17050 in the extracellular. prot_P17050_exchange, encoded by NAGA.
- => prot_P17174 in the extracellular. prot_P17174_exchange, encoded by GOT1.
- => prot_P17252 in the extracellular. prot_P17252_exchange, encoded by PRKCA.
- => prot_P17405 in the extracellular. prot_P17405_exchange, encoded by SMPD1.
- => prot_P17516 in the extracellular. prot_P17516_exchange, encoded by AKR1C4.
- => prot_P17568 in the extracellular. prot_P17568_exchange, encoded by NDUFB7.
- => prot_P17612 in the extracellular. prot_P17612_exchange, encoded by PRKACA.
- => prot_P17706 in the extracellular. prot_P17706_exchange, encoded by PTPN2.
- => prot_P17707 in the extracellular. prot_P17707_exchange, encoded by AMD1.
- => prot_P17752 in the extracellular. prot_P17752_exchange, encoded by TPH1.
- => prot_P17812 in the extracellular. prot_P17812_exchange, encoded by CTPS1.
- => prot_P17858 in the extracellular. prot_P17858_exchange, encoded by PFKL.
- => prot_P17900 in the extracellular. prot_P17900_exchange, encoded by GM2A.
- => prot_P18031 in the extracellular. prot_P18031_exchange, encoded by PTPN1.
- => prot_P18405 in the extracellular. prot_P18405_exchange, encoded by SRD5A1.
- => prot_P18433 in the extracellular. prot_P18433_exchange, encoded by PTPRA.
- => prot_P18669 in the extracellular. prot_P18669_exchange, encoded by PGAM1.
- => prot_P18827 in the extracellular. prot_P18827_exchange, encoded by SDC1.